bin9.mdl (vicru93/Community-scale-metabolic-modelling-in-AD): Alanine, aspartate and glutamate metabolism
Organism: an organism or community that the file does not name
18 reactions and 51 genes.
The model file names no subsystems; reactions are grouped by the subsystem or pathway that their identifiers have in BiGG, VMH, KEGG or MetaCyc, so a group may be only a fragment of its pathway.

- H2O + 2 ATP + CO2 + NH3 → 2 ADP + Phosphate + 3 H+ + Carbamoylphosphate in the cytosol. Carbon-dioxide:ammonia ligase (ADP-forming,carbamate-phosphorylating) (EC 6.3.4.16), encoded by Bifidobacterium_thermacidophilum.CDS.1200 and Bifidobacterium_thermacidophilum.CDS.1200_mRNA.
- H2O + NAD + L-Alanine ⇌ NADH + NH3 + Pyruvate + H+ in the cytosol. L-Alanine:NAD+ oxidoreductase (deaminating) (EC 1.4.1.1), encoded by Bifidobacterium_thermacidophilum.CDS.1569_mRNA and Bifidobacterium_thermacidophilum.CDS.1570_mRNA and Bifidobacterium_thermacidophilum.CDS.1569 and Bifidobacterium_thermacidophilum.CDS.1570.
- 2-Oxoglutarate + L-Alanine ⇌ Pyruvate + L-Glutamate in the cytosol. L-Alanine:2-oxoglutarate aminotransferase (EC 2.6.1.2), encoded by Bifidobacterium_thermacidophilum.CDS.277 and Bifidobacterium_thermacidophilum.CDS.277_mRNA and Bifidobacterium_thermacidophilum.CDS.979_mRNA and Bifidobacterium_thermacidophilum.CDS.979.
- L-Glutamine + D-fructose-6-phosphate ⇌ L-Glutamate + D-Glucosamine phosphate in the cytosol. L-glutamine:D-fructose-6-phosphate isomerase (deaminating) (EC 2.6.1.16), encoded by Bifidobacterium_thermacidophilum.CDS.1637 and Bifidobacterium_thermacidophilum.CDS.1637_mRNA.
- 2-Oxoglutarate + GABA ⇌ L-Glutamate + 4-Oxobutanoate in the cytosol. 4-Aminobutanoate:2-oxoglutarate aminotransferase (EC 2.6.1.19), encoded by Bifidobacterium_thermacidophilum.CDS.1678_mRNA and Bifidobacterium_thermacidophilum.CDS.1678.
- ATP + NH3 + L-Glutamate → ADP + Phosphate + L-Glutamine + H+ in the cytosol. L-Glutamate:ammonia ligase (ADP-forming) (EC 6.3.1.2), encoded by Bifidobacterium_thermacidophilum.CDS.1841 and Bifidobacterium_thermacidophilum.CDS.985 and Bifidobacterium_thermacidophilum.CDS.1841_mRNA and Bifidobacterium_thermacidophilum.CDS.985_mRNA.
- H2O + L-Glutamine → NH3 + L-Glutamate in the cytosol. L-Glutamine amidohydrolase (EC 3.5.1.38, 3.5.1.2, 6.3.5.5, 6.3.5.4), encoded by Bifidobacterium_thermacidophilum.CDS.1471_mRNA and Bifidobacterium_thermacidophilum.CDS.122 and Bifidobacterium_thermacidophilum.CDS.1470 and Bifidobacterium_thermacidophilum.CDS.1471 and Bifidobacterium_thermacidophilum.CDS.1470_mRNA.
- H2O + NADP + L-Glutamate ⇌ NADPH + NH3 + 2-Oxoglutarate + H+ in the cytosol. L-Glutamate:NADP+ oxidoreductase (deaminating) (EC 1.4.1.3, 1.4.1.4), encoded by (Bifidobacterium_thermacidophilum.CDS.46_mRNA and Bifidobacterium_thermacidophilum.CDS.46) or (Bifidobacterium_thermacidophilum.CDS.792 and Bifidobacterium_thermacidophilum.CDS.792_mRNA) or (Bifidobacterium_thermacidophilum.CDS.791 and Bifidobacterium_thermacidophilum.CDS.791_mRNA).
- 2-Oxoglutarate + L-Aspartate → L-Glutamate + Oxaloacetate in the cytosol. L-Aspartate:2-oxoglutarate aminotransferase (EC 2.6.1.1), encoded by (Bifidobacterium_thermacidophilum.CDS.368 and Bifidobacterium_thermacidophilum.CDS.717_mRNA and Bifidobacterium_thermacidophilum.CDS.1283 and Bifidobacterium_thermacidophilum.CDS.1283_mRNA and Bifidobacterium_thermacidophilum.CDS.717 and Bifidobacterium_thermacidophilum.CDS.877 and Bifidobacterium_thermacidophilum.CDS.877_mRNA and Bifidobacterium_thermacidophilum.CDS.571 and Bifidobacterium_thermacidophilum.CDS.1870) or (Bifidobacterium_thermacidophilum.CDS.607 and Bifidobacterium_thermacidophilum.CDS.607_mRNA).
- NADP + 2 L-Glutamate ⇌ NADPH + 2-Oxoglutarate + L-Glutamine + H+ in the cytosol. L-Glutamate:NADP+ oxidoreductase (transaminating) (EC 1.4.1.13), encoded by Bifidobacterium_thermacidophilum.CDS.792 and Bifidobacterium_thermacidophilum.CDS.792_mRNA and Bifidobacterium_thermacidophilum.CDS.791 and Bifidobacterium_thermacidophilum.CDS.791_mRNA.
- H2O + NAD + 4-Oxobutanoate → NADH + Succinate + 2 H+ in the cytosol. Succinate-semialdehyde:NAD+ oxidoreductase (EC 1.2.1.16, 1.2.1.24), encoded by Bifidobacterium_thermacidophilum.CDS.1489.
- L-Alanine + Glyoxalate → Pyruvate + Glycine in the cytosol. L-Alanine:glyoxylate aminotransferase (EC 2.6.1.44), no gene assigned.
- H2O + O2 + L-Aspartate → NH3 + H2O2 + Oxaloacetate in the cytosol. L-Aspartic acid:oxygen oxidoreductase (deaminating) (EC 1.4.3.2, 1.4.3.16), encoded by Bifidobacterium_thermacidophilum.CDS.1275_mRNA and Bifidobacterium_thermacidophilum.CDS.1275.
- L-Argininosuccinate ⇌ L-Arginine + Fumarate in the cytosol. 2-(Nomega-L-arginino)succinate arginine-lyase (fumarate-forming) (EC 4.3.2.1), encoded by Bifidobacterium_thermacidophilum.CDS.1018 and Bifidobacterium_thermacidophilum.CDS.1018_mRNA.
- L-Aspartate ⇌ NH3 + Fumarate in the cytosol. L-Aspartate ammonia-lyase (EC 3.5.1.38, 4.3.1.1), encoded by Bifidobacterium_thermacidophilum.CDS.1567_mRNA and Bifidobacterium_thermacidophilum.CDS.1567.
- ATP + L-Aspartate + Citrulline → PPi + AMP + 2 H+ + L-Argininosuccinate in the cytosol. L-Citrulline:L-aspartate ligase (AMP-forming) (EC 6.3.4.5), encoded by Bifidobacterium_thermacidophilum.CDS.1017_mRNA and Bifidobacterium_thermacidophilum.CDS.1017.
- H2O + L-Asparagine → NH3 + L-Aspartate in the cytosol. L-Asparagine amidohydrolase (EC 3.5.1.38, 3.5.1.1), encoded by Bifidobacterium_thermacidophilum.CDS.841_mRNA and Bifidobacterium_thermacidophilum.CDS.841.
- ATP + NH3 + L-Aspartate → PPi + AMP + 2 H+ + L-Asparagine in the cytosol. L-Aspartate:ammonia ligase (AMP-forming) (EC 6.3.5.4, 6.3.1.1), no gene assigned.